Membrane Lipid Metabolism in an organism or community that the file does not name
Subsystem of Halomonas_RASTV3 (EnuhBlaise/Halomonas-elongata-Genome-Scale-Model), a genome-scale metabolic model of an organism or community that the file does not name. It holds 57 reactions and 31 genes.
The model file names no subsystems; reactions are grouped by the subsystem or pathway that their identifiers have in BiGG, VMH, KEGG or MetaCyc, so a group may be only a fragment of its pathway.

reaction | equation | compartment | EC | gene rule | PMID
Acyl-CoA dehydrogenase (butanoyl-CoA) | Butanoyl-CoA + FAD ⇌ Crotonoyl-CoA + FADH2 | cytosol | 1.3.99.3 | fig_6666666_879901_peg_1395 or fig_6666666_879901_peg_2304 or fig_6666666_879901_peg_3261 or fig_6666666_879901_peg_3738 or fig_6666666_879901_peg_403 | -
3-hydroxyacyl-CoA dehydratase (3-hydroxybutanoyl-CoA) | (S)-3-Hydroxybutanoyl-CoA ⇌ Crotonoyl-CoA + H2O | cytosol | 4.2.1.55 | fig_6666666_879901_peg_1330 or fig_6666666_879901_peg_2359 or fig_6666666_879901_peg_3259 or fig_6666666_879901_peg_3429 | -
Acyl-CoA dehydrogenase (hexanoyl-CoA) | FAD + Hexanoyl-CoA (n-C6:0CoA) ⇌ FADH2 + Trans-Hex-2-enoyl-CoA | cytosol | 1.3.99.3 | fig_6666666_879901_peg_1395 or fig_6666666_879901_peg_2304 or fig_6666666_879901_peg_3261 or fig_6666666_879901_peg_3738 or fig_6666666_879901_peg_403 | -
3-hydroxyacyl-CoA dehydratase (3-hydroxyhexanoyl-CoA) | (S)-3-Hydroxyhexanoyl-CoA ⇌ H2O + Trans-Hex-2-enoyl-CoA | cytosol | 4.2.1.74 | fig_6666666_879901_peg_2359 or fig_6666666_879901_peg_3259 or fig_6666666_879901_peg_3429 | -
Acyl-CoA dehydrogenase (octanoyl-CoA) | FAD + Octanoyl-CoA (n-C8:0CoA) ⇌ FADH2 + Trans-Oct-2-enoyl-CoA | cytosol | 1.3.99.3 | fig_6666666_879901_peg_1395 or fig_6666666_879901_peg_2304 or fig_6666666_879901_peg_3261 or fig_6666666_879901_peg_3738 or fig_6666666_879901_peg_403 | -
3-hydroxyacyl-CoA dehydratase (3-hydroxyoctanoyl-CoA) | (S)-3-Hydroxyoctanoyl-CoA ⇌ H2O + Trans-Oct-2-enoyl-CoA | cytosol | 4.2.1.74 | fig_6666666_879901_peg_2359 or fig_6666666_879901_peg_3259 or fig_6666666_879901_peg_3429 | -
Acyl-CoA dehydrogenase (dodecanoyl-CoA) | Dodecanoyl-CoA (n-C12:0CoA) + FAD → Trans-Dodec-2-enoyl-CoA + FADH2 | cytosol | 1.3.99.3 | fig_6666666_879901_peg_1395 or fig_6666666_879901_peg_2304 or fig_6666666_879901_peg_3261 or fig_6666666_879901_peg_3738 or fig_6666666_879901_peg_403 | -
3-hydroxyacyl-CoA dehydratase (3-hydroxydodecanoyl-CoA) | (S)-3-Hydroxydodecanoyl-CoA ⇌ Trans-Dodec-2-enoyl-CoA + H2O | cytosol | 4.2.1.74 | fig_6666666_879901_peg_2359 or fig_6666666_879901_peg_3259 or fig_6666666_879901_peg_3429 | -
Acyl-CoA dehydrogenase (tetradecanoyl-CoA) | FAD + Tetradecanoyl-CoA (n-C14:0CoA) ⇌ FADH2 + Trans-Tetradec-2-enoyl-CoA | cytosol | 1.3.99.3 | fig_6666666_879901_peg_1395 or fig_6666666_879901_peg_2304 or fig_6666666_879901_peg_3261 or fig_6666666_879901_peg_3738 or fig_6666666_879901_peg_403 | -
3-cis-2-trans-enoyl-CoA isomerase | Tetradecenoyl-CoA (n-C14:1CoA) ⇌ Trans-Tetradec-2-enoyl-CoA | cytosol | 5.3.3.8 | fig_6666666_879901_peg_3259 or fig_6666666_879901_peg_3429 or fig_6666666_879901_peg_4026 | -
3-hydroxyacyl-CoA dehydratase (3-hydroxytetradecanoyl-CoA) | (S)-3-Hydroxytetradecanoyl-CoA ⇌ H2O + Trans-Tetradec-2-enoyl-CoA | cytosol | 4.2.1.74 | fig_6666666_879901_peg_2359 or fig_6666666_879901_peg_3259 or fig_6666666_879901_peg_3429 | -
Acyl-CoA dehydrogenase (octadecanoyl-CoA) | FAD + Stearoyl-CoA (n-C18:0CoA) ⇌ FADH2 + Trans-Octadec-2-enoyl-CoA | cytosol | - | fig_6666666_879901_peg_1395 or fig_6666666_879901_peg_2304 or fig_6666666_879901_peg_3261 or fig_6666666_879901_peg_3738 or fig_6666666_879901_peg_403 | -
3-cis-2-trans-enoyl-CoA isomerase | Octadecenoyl-CoA (n-C18:1CoA) ⇌ Trans-Octadec-2-enoyl-CoA | cytosol | 5.3.3.8 | fig_6666666_879901_peg_3259 or fig_6666666_879901_peg_3429 or fig_6666666_879901_peg_4026 | -
3-hydroxyacyl-CoA dehydratase (3-hydroxyoctadecanoyl-CoA) | (S)-3-Hydroxyoctadecanoyl-CoA ⇌ H2O + Trans-Octadec-2-enoyl-CoA | cytosol | 4.2.1.134 | fig_6666666_879901_peg_3259 or fig_6666666_879901_peg_3429 | -
3-cis-2-trans-enoyl-CoA isomerase | Hexadecenoyl-CoA (n-C16:1CoA) ⇌ Trans-Hexadec-2-enoyl-CoA | cytosol | 5.3.3.8 | fig_6666666_879901_peg_3259 or fig_6666666_879901_peg_3429 or fig_6666666_879901_peg_4026 | -
Acyl-CoA dehydrogenase (hexadecanoyl-CoA) | FAD + Palmitoyl-CoA (n-C16:0CoA) ⇌ FADH2 + Trans-Hexadec-2-enoyl-CoA | cytosol | 1.3.99.3 | fig_6666666_879901_peg_1395 or fig_6666666_879901_peg_2304 or fig_6666666_879901_peg_3261 or fig_6666666_879901_peg_3738 or fig_6666666_879901_peg_403 | -
3-hydroxyacyl-CoA dehydratase (3-hydroxyhexadecanoyl-CoA) | (S)-3-Hydroxyhexadecanoyl-CoA ⇌ H2O + Trans-Hexadec-2-enoyl-CoA | cytosol | 4.2.1.74 | fig_6666666_879901_peg_2359 or fig_6666666_879901_peg_3259 or fig_6666666_879901_peg_3429 | -
Acetyl-CoA C-acetyltransferase | 2 Acetyl-CoA ⇌ Acetoacetyl-CoA + CoA | cytosol | 2.3.1.9 | fig_6666666_879901_peg_2360 or fig_6666666_879901_peg_3162 or fig_6666666_879901_peg_3266 or fig_6666666_879901_peg_3280 | -
3-hydroxyacyl-CoA dehydrogenase (acetoacetyl-CoA) | Acetoacetyl-CoA + H+ + NADH ⇌ (S)-3-Hydroxybutanoyl-CoA + NAD+ | cytosol | 1.1.1.35 | fig_6666666_879901_peg_1104 | -
3-hydroxyacyl-CoA dehydrogenase (acetoacetyl-CoA) | (S)-3-Hydroxybutanoyl-CoA + NAD+ → Acetoacetyl-CoA + H+ + NADH | cytosol | 1.1.1.35 | fig_6666666_879901_peg_1330 or fig_6666666_879901_peg_2359 or fig_6666666_879901_peg_3260 or fig_6666666_879901_peg_4026 | -
3-ketoacyl-CoA thiolase | Acetoacetyl-CoA + CoA → 2 Acetyl-CoA | cytosol | 2.3.1.9 | fig_6666666_879901_peg_1830 or fig_6666666_879901_peg_2360 | -
Acetyl-CoA C-acyltransferase (butanoyl-CoA) (r) | Acetyl-CoA + Butanoyl-CoA ⇌ 3-Oxohexanoyl-CoA + CoA | cytosol | 2.3.1.9 | fig_6666666_879901_peg_2360 | -
3-hydroxyacyl-CoA dehydrogenase (3-oxohexanoyl-CoA) | 3-Oxohexanoyl-CoA + H+ + NADH ⇌ (S)-3-Hydroxyhexanoyl-CoA + NAD+ | cytosol | 1.1.1.35 | fig_6666666_879901_peg_1104 | -
3-hydroxyacyl-CoA dehydrogenase (3-oxohexanoyl-CoA) | (S)-3-Hydroxyhexanoyl-CoA + NAD+ → 3-Oxohexanoyl-CoA + H+ + NADH | cytosol | 1.1.1.35 | fig_6666666_879901_peg_2359 or fig_6666666_879901_peg_3260 or fig_6666666_879901_peg_4026 | -
Acetyl-CoA C-acyltransferase (hexanoyl-CoA) (r) | Acetyl-CoA + Hexanoyl-CoA (n-C6:0CoA) ⇌ 3-Oxooctanoyl-CoA + CoA | cytosol | 2.3.1.9 | fig_6666666_879901_peg_2360 | -
3-hydroxyacyl-CoA dehydrogenase (3-oxooctanoyl-CoA) | 3-Oxooctanoyl-CoA + H+ + NADH ⇌ (S)-3-Hydroxyoctanoyl-CoA + NAD+ | cytosol | 1.1.1.35 | fig_6666666_879901_peg_1104 | -
3-hydroxyacyl-CoA dehydrogenase (3-oxooctanoyl-CoA) | (S)-3-Hydroxyoctanoyl-CoA + NAD+ → 3-Oxooctanoyl-CoA + H+ + NADH | cytosol | 1.1.1.35 | fig_6666666_879901_peg_2359 or fig_6666666_879901_peg_3260 or fig_6666666_879901_peg_4026 | -
Acetyl-CoA C-acyltransferase (octanoyl-CoA) (r) | Acetyl-CoA + Octanoyl-CoA (n-C8:0CoA) ⇌ 3-Oxodecanoyl-CoA + CoA | cytosol | 2.3.1.9 | fig_6666666_879901_peg_2360 | -
3-hydroxyacyl-CoA dehydrogenase (3-oxodecanoyl-CoA) | 3-Oxodecanoyl-CoA + H+ + NADH ⇌ (S)-3-Hydroxydecanoyl-CoA + NAD+ | cytosol | 1.1.1.35 | fig_6666666_879901_peg_1104 | -
3-hydroxyacyl-CoA dehydratase (3-hydroxydecanoyl-CoA) | (S)-3-Hydroxydecanoyl-CoA ⇌ Trans-Dec-2-enoyl-CoA + H2O | cytosol | 4.2.1.74 | fig_6666666_879901_peg_2359 or fig_6666666_879901_peg_3259 or fig_6666666_879901_peg_3429 | -
Acyl-CoA dehydrogenase (decanoyl-CoA) | Decanoyl-CoA (n-C10:0CoA) + FAD ⇌ Trans-Dec-2-enoyl-CoA + FADH2 | cytosol | 1.3.99.3 | fig_6666666_879901_peg_1395 or fig_6666666_879901_peg_2304 or fig_6666666_879901_peg_3261 or fig_6666666_879901_peg_3738 or fig_6666666_879901_peg_403 | -
3-hydroxyacyl-CoA dehydrogenase (3-oxodecanoyl-CoA) | (S)-3-Hydroxydecanoyl-CoA + NAD+ → 3-Oxodecanoyl-CoA + H+ + NADH | cytosol | 1.1.1.35 | fig_6666666_879901_peg_2359 or fig_6666666_879901_peg_3260 or fig_6666666_879901_peg_4026 | -
Acetyl-CoA C-acyltransferase (dodecanoyl-CoA) (r) | Acetyl-CoA + Dodecanoyl-CoA (n-C12:0CoA) ⇌ 3-Oxotetradecanoyl-CoA + CoA | cytosol | 2.3.1.9 | fig_6666666_879901_peg_2360 | -
3-hydroxyacyl-CoA dehydrogenase (3-oxotetradecanoyl-CoA) | 3-Oxotetradecanoyl-CoA + H+ + NADH ⇌ (S)-3-Hydroxytetradecanoyl-CoA + NAD+ | cytosol | 1.1.1.35 | fig_6666666_879901_peg_1104 | -
3-hydroxyacyl-CoA dehydrogenase (3-oxotetradecanoyl-CoA) | (S)-3-Hydroxytetradecanoyl-CoA + NAD+ → 3-Oxotetradecanoyl-CoA + H+ + NADH | cytosol | 1.1.1.35 | fig_6666666_879901_peg_2359 or fig_6666666_879901_peg_3260 or fig_6666666_879901_peg_4026 | -
Acetyl-CoA C-acyltransferase (tetradecanoyl-CoA) (r) | Acetyl-CoA + Tetradecanoyl-CoA (n-C14:0CoA) ⇌ 3-Oxohexadecanoyl-CoA + CoA | cytosol | 2.3.1.9 | fig_6666666_879901_peg_2360 | -
3-hydroxyacyl-CoA dehydrogenase (3-oxohexadecanoyl-CoA) | 3-Oxohexadecanoyl-CoA + H+ + NADH ⇌ (S)-3-Hydroxyhexadecanoyl-CoA + NAD+ | cytosol | 1.1.1.35 | fig_6666666_879901_peg_1104 | -
3-hydroxyacyl-CoA dehydrogenase (3-oxohexadecanoyl-CoA) | (S)-3-Hydroxyhexadecanoyl-CoA + NAD+ → 3-Oxohexadecanoyl-CoA + H+ + NADH | cytosol | 1.1.1.35 | fig_6666666_879901_peg_2359 or fig_6666666_879901_peg_3260 or fig_6666666_879901_peg_4026 | -
Acetyl-CoA acyltransferase (hexadecanoyl-CoA), (r) | 3-Oxooctadecanoyl-CoA + CoA ⇌ Acetyl-CoA + Palmitoyl-CoA (n-C16:0CoA) | cytosol | - | fig_6666666_879901_peg_2360 | -
Acetyl-CoA carboxylase | Acetyl-CoA + ATP + Bicarbonate → ADP + H+ + Malonyl-CoA + Phosphate | cytosol | 6.4.1.2 | (fig_6666666_879901_peg_2334 and fig_6666666_879901_peg_2335) or (fig_6666666_879901_peg_1745 and fig_6666666_879901_peg_2334 and fig_6666666_879901_peg_82) or (fig_6666666_879901_peg_2334 and fig_6666666_879901_peg_2335 and fig_6666666_879901_peg_82) | -
Malonyl-CoA-ACP transacylase | Acyl carrier protein + Malonyl-CoA ⇌ CoA + Malonyl-[acyl-carrier protein] | cytosol | 2.3.1.86 | fig_6666666_879901_peg_1975 or (fig_6666666_879901_peg_1975 and fig_6666666_879901_peg_1977) | -
Fatty acid biosynthesis (n-C12:0) | Acetoacetyl-ACP + 14 H+ + 4 Malonyl-[acyl-carrier protein] + 10 NADPH → 4 Acyl carrier protein + 4 CO2 + Dodecanoyl-ACP (n-C12:0ACP) + 5 H2O + 10 NADP+ | cytosol | - | (fig_6666666_879901_peg_1976 and fig_6666666_879901_peg_1979) or (fig_6666666_879901_peg_1976 and fig_6666666_879901_peg_603) | -
Acetyl-CoA ACP transacylase | Acyl carrier protein + Acetyl-CoA ⇌ Acetyl-ACP + CoA | cytosol | 2.3.1.86 | fig_6666666_879901_peg_1847 or fig_6666666_879901_peg_603 or fig_6666666_879901_peg_897 or (fig_6666666_879901_peg_1847 and fig_6666666_879901_peg_1977) | -
Beta-ketoacyl-ACP synthase | Acetyl-ACP + H+ + Malonyl-[acyl-carrier protein] → Acyl carrier protein + Acetoacetyl-ACP + CO2 | cytosol | 2.3.1.86 | fig_6666666_879901_peg_1847 or fig_6666666_879901_peg_1979 or fig_6666666_879901_peg_603 or fig_6666666_879901_peg_897 | -
Fatty acid biosynthesis (n-C14:0) | Acetoacetyl-ACP + 17 H+ + 5 Malonyl-[acyl-carrier protein] + 12 NADPH → 5 Acyl carrier protein + 5 CO2 + 6 H2O + Myristoyl-ACP (n-C14:0ACP) + 12 NADP+ | cytosol | - | fig_6666666_879901_peg_1324 or (fig_6666666_879901_peg_1976 and fig_6666666_879901_peg_1979) or (fig_6666666_879901_peg_1976 and fig_6666666_879901_peg_603) | -
Fatty acid biosynthesis (n-C14:1) | Acetoacetyl-ACP + 16 H+ + 5 Malonyl-[acyl-carrier protein] + 11 NADPH → 5 Acyl carrier protein + 5 CO2 + 6 H2O + 11 NADP+ + Cis-tetradec-7-enoyl-[acyl-carrier protein] (n-C14:1) | cytosol | - | fig_6666666_879901_peg_1976 and fig_6666666_879901_peg_603 | -
Fatty acid biosynthesis (n-C16:0) | Acetoacetyl-ACP + 20 H+ + 6 Malonyl-[acyl-carrier protein] + 14 NADPH → 6 Acyl carrier protein + 6 CO2 + 7 H2O + 14 NADP+ + Palmitoyl-ACP (n-C16:0ACP) | cytosol | - | fig_6666666_879901_peg_1324 or (fig_6666666_879901_peg_1976 and fig_6666666_879901_peg_1979) or (fig_6666666_879901_peg_1976 and fig_6666666_879901_peg_603) | -
Fatty acid biosynthesis (n-C16:1) | Acetoacetyl-ACP + 19 H+ + 6 Malonyl-[acyl-carrier protein] + 13 NADPH → 6 Acyl carrier protein + 6 CO2 + 7 H2O + Cis-hexadec-9-enoyl-[acyl-carrier protein] (n-C16:1) + 13 NADP+ | cytosol | - | fig_6666666_879901_peg_1976 and fig_6666666_879901_peg_603 | -
Fatty acid biosynthesis (n-C18:1) | Acetoacetyl-ACP + 22 H+ + 7 Malonyl-[acyl-carrier protein] + 15 NADPH → 7 Acyl carrier protein + 7 CO2 + 8 H2O + 15 NADP+ + Cis-octadec-11-enoyl-[acyl-carrier protein] (n-C18:1) | cytosol | - | fig_6666666_879901_peg_1324 or (fig_6666666_879901_peg_1976 and fig_6666666_879901_peg_1979 and fig_6666666_879901_peg_603) | -
3-hydroxy-myristoyl-ACP synthesis | Dodecanoyl-ACP (n-C12:0ACP) + 2 H+ + Malonyl-[acyl-carrier protein] + NADPH → (R)-3-Hydroxytetradecanoyl-[acyl-carrier protein] + Acyl carrier protein + CO2 + NADP+ | cytosol | - | fig_6666666_879901_peg_897 or (fig_6666666_879901_peg_1976 and fig_6666666_879901_peg_1979) or (fig_6666666_879901_peg_1976 and fig_6666666_879901_peg_603) or (fig_6666666_879901_peg_3114 and fig_6666666_879901_peg_897) or (fig_6666666_879901_peg_3264 and fig_6666666_879901_peg_897) | -
Beta-ketoacyl-ACP synthase (2) | Acetyl-CoA + H+ + Malonyl-[acyl-carrier protein] → Acetoacetyl-ACP + CO2 + CoA | cytosol | 2.3.1.180 | fig_6666666_879901_peg_1847 or fig_6666666_879901_peg_897 | -
Malonyl-ACP decarboxylase | H+ + Malonyl-[acyl-carrier protein] → Acetyl-ACP + CO2 | cytosol | 4.1.1.87 | fig_6666666_879901_peg_1847 or fig_6666666_879901_peg_603 or fig_6666666_879901_peg_897 | -
Acetyl-CoA C-acyltransferase (decanoyl-CoA) (r) | 3-Oxododecanoyl-CoA + CoA → Acetyl-CoA + Decanoyl-CoA (n-C10:0CoA) | cytosol | 2.3.1.9 | fig_6666666_879901_peg_2360 | -
3-hydroxyacyl-CoA dehydrogenase (3-oxododecanoyl-CoA) | 3-Oxododecanoyl-CoA + H+ + NADH ⇌ (S)-3-Hydroxydodecanoyl-CoA + NAD+ | cytosol | 1.1.1.35 | fig_6666666_879901_peg_1104 | -
3-hydroxyacyl-CoA dehydrogenase (3-oxododecanoyl-CoA) | (S)-3-Hydroxydodecanoyl-CoA + NAD+ → 3-Oxododecanoyl-CoA + H+ + NADH | cytosol | 1.1.1.35 | fig_6666666_879901_peg_2359 or fig_6666666_879901_peg_3260 or fig_6666666_879901_peg_4026 | -
3-hydroxyacyl-CoA dehydrogenase (3-oxooctadecanoyl-CoA), peroxisomal | 3-Oxooctadecanoyl-CoA + H+ + NADH ⇌ (S)-3-Hydroxyoctadecanoyl-CoA + NAD+ | cytosol | 1.1.1.35 | fig_6666666_879901_peg_1104 | -
3-hydroxyacyl-CoA dehydrogenase (3-oxooctadecanoyl-CoA) | (S)-3-Hydroxyoctadecanoyl-CoA + NAD+ → 3-Oxooctadecanoyl-CoA + H+ + NADH | cytosol | 1.1.1.35 | fig_6666666_879901_peg_4026 | -

Genes: fig_6666666_879901_peg_2360, fig_6666666_879901_peg_3162, fig_6666666_879901_peg_3266, fig_6666666_879901_peg_3280, fig_6666666_879901_peg_2334, fig_6666666_879901_peg_2335, fig_6666666_879901_peg_1745, fig_6666666_879901_peg_82, fig_6666666_879901_peg_1395, fig_6666666_879901_peg_2304, fig_6666666_879901_peg_3261, fig_6666666_879901_peg_3738, fig_6666666_879901_peg_403, fig_6666666_879901_peg_1847, fig_6666666_879901_peg_603, fig_6666666_879901_peg_897, fig_6666666_879901_peg_1977, fig_6666666_879901_peg_1976, fig_6666666_879901_peg_1979, fig_6666666_879901_peg_1324, fig_6666666_879901_peg_3259, fig_6666666_879901_peg_3429, fig_6666666_879901_peg_4026, fig_6666666_879901_peg_1330, fig_6666666_879901_peg_2359, fig_6666666_879901_peg_1104, fig_6666666_879901_peg_3260, fig_6666666_879901_peg_3114, fig_6666666_879901_peg_3264, fig_6666666_879901_peg_1830, fig_6666666_879901_peg_1975